Pyruvate metabolism in Enterococcus faecalis SF105
Subsystem of AGORA2 Enterococcus faecalis SF105, a genome-scale metabolic model of Enterococcus faecalis SF105, version 2.01. It holds 17 reactions and 22 genes.

1. acetaldehyde dehydrogenase (acetylating), EC 1.2.1.10
   Acetaldehyde + CoA + NAD+ <-> Acetyl-CoA + H+ + NADH  (cytosol)
   Genes: UM9_RS10890 or UM9_RS14565
   MetaNetX MNXR353

2. Acetyl-CoA:carbon-dioxide ligase (ADP-forming), EC 6.4.1.2
   Acetyl-CoA + Carboxybiotin-carboxyl-carrier protein -> Holocarboxylase (biotin covalent bound to Lys residue of apoC) + Malonyl-CoA  (cytosol)
   Genes: UM9_RS20015 and UM9_RS20020
   MetaNetX MNXR48676

3. Pyruvate-flavodoxin oxidoreductase (EC 1.2.7.-), EC 1.2.7.1
   Acetyl-CoA + CO2 + Reduced ferredoxin <-> CoA + Oxidized ferredoxin + H+ + Pyruvate  (cytosol)
   Genes: UM9_RS18190 or UM9_RS16735
   MetaNetX MNXR84837

4. pyruvate formate lyase, EC 2.3.1.54
   CoA + Pyruvate -> Acetyl-CoA + Formate  (cytosol)
   Genes: UM9_RS14510 or UM9_RS14505
   MetaNetX MNXR4175

5. phosphotransacetylase, EC 2.3.1.8
   Acetyl-CoA + phosphate <-> Acetyl phosphate + CoA  (cytosol)
   Genes: UM9_RS11135
   MetaNetX MNXR4502

6. acetate kinase, EC 2.7.2.1
   Acetate + ATP <-> Acetyl phosphate + ADP  (cytosol)
   Genes: UM9_RS16160
   MetaNetX MNXR390

7. alcohol dehydrogenase (glycerol), EC 1.1.1.1
   D-Glyceraldehyde + H+ + NADH <-> Glycerol + NAD+  (cytosol)
   Genes: UM9_RS10890 or UM9_RS14610
   MetaNetX MNXR68334

8. alcohol dehydrogenase (butanol), EC 1.1.1.-
   butanol + NAD+ <-> Butanal + H+ + NADH  (cytosol)
   Genes: UM9_RS04950 and unknown gene
   MetaNetX MNXR15352

9. Dihydroxyacetone phosphotransferase, EC 2.7.1.121
   glycerone + Phosphoenolpyruvate -> Dihydroxyacetone phosphate + Pyruvate  (cytosol)
   Genes: UM9_RS13605 or UM9_RS13605 or UM9_RS13615 or UM9_RS13610
   MetaNetX MNXR1539

10. Methylglyoxal Synthase, EC 4.2.3.3
   Dihydroxyacetone phosphate -> methylglyoxal + phosphate  (cytosol)
   Genes: UM9_RS11085
   Rhea 17940; KEGG R01016; MetaNetX MNXR101551

11. Lactoylglutathione Lyase, EC 4.4.1.5
   Reduced glutathione + methylglyoxal -> (R)-S-lactoylglutathionate(1-)  (cytosol)
   Genes: UM9_RS12430
   Rhea 19072; KEGG R02530; MetaNetX MNXR100355

12. Hydroxyacylglutathione Hydrolase, EC 3.1.2.6
   H2O + (R)-S-lactoylglutathionate(1-) -> Reduced glutathione + H+ + D-lactate  (cytosol)
   Genes: UM9_RS17745
   Rhea 25248; KEGG R01736; MetaNetX MNXR100353

13. Lactaldehyde Dehydrogenase, EC 1.2.1.22
   H2O + (S)-lactaldehyde + NAD+ -> 2 H+ + L-lactate + NADH  (cytosol)
   Genes: UM9_RS05230
   Rhea 14280; KEGG R01446; MetaNetX MNXR101018

14. L-Lactate dehydrogenase, irreversible
   2 Ferricytochrome c + L-lactate -> 2 Ferrocytochrome C + 2 H+ + Pyruvate  (cytosol)
   Genes: UM9_RS05235 or UM9_RS09680

15. L-Lactate dehydrogenase (ubiquinone), EC 1.1.2.3
   L-lactate + Ubiquinone-8 -> Pyruvate + Ubiquinol-8  (cytosol)
   Genes: UM9_RS05235 or UM9_RS09680
   MetaNetX MNXR55668

16. L-Lactate dehydrogenase (menaquinone), EC 1.1.2.3
   L-lactate + Menaquinone 8 -> Menaquinol 8 + Pyruvate  (cytosol)
   Genes: UM9_RS05235 or UM9_RS09680
   MetaNetX MNXR69304

17. Malic Enzyme (NADP), EC 1.1.1.40
   L-malate + NADP+ -> CO2 + NADPH + Pyruvate  (cytosol)
   Genes: UM9_RS12895
   Rhea 18256; KEGG R00216; MetaNetX MNXR101443

Genes: UM9_RS10890, UM9_RS14565, UM9_RS20015, UM9_RS20020, UM9_RS16160, UM9_RS14610, UM9_RS04950, UM9_RS13605, UM9_RS13615, UM9_RS13610, UM9_RS17745, UM9_RS05230, UM9_RS12430, UM9_RS05235, UM9_RS09680, UM9_RS12895, UM9_RS11085, UM9_RS14510, UM9_RS14505, UM9_RS18190, UM9_RS16735, UM9_RS11135